AGORA2 Escherichia coli KTE137: Glutamate metabolism
Organism: Escherichia coli KTE137
12 reactions and 18 genes.

reaction | equation | compartment | EC | gene rule | PMID
D-Glutamate hydro-lyase (cyclizing) | D-Glutamate <-> 5-Oxo-D-proline + Water | cytosol | - | WIY_RS09950 | -
glutamate racemase | D-Glutamate <-> L-glutamate | cytosol | 5.1.1.3 | 1169387.3.4290.peg | -
4-aminobutyrate transaminase | 4-Aminobutanoate + 2-Oxoglutarate <-> L-glutamate + Succinic semialdehyde | cytosol | 2.6.1.19 | WIY_RS09830 | -
L-Alanine Transaminase | 2-Oxoglutarate + L-alanine <-> L-glutamate + Pyruvate | cytosol | 2.6.1.2 | 1169387.3.2468.peg | -
ATP:L-glutamate 1-phosphotransferase | ATP + L-glutamate + proton <-> ADP + L-Glutamyl 1-phosphate | cytosol | - | WP_000111269.1 or WIY_RS08535 | -
Glutamine Synthetase | ATP + L-glutamate + Ammonium -> ADP + L-glutamine + proton + hydrogenphosphate | cytosol | 6.3.1.2 | 1169387.3.4183_18.peg | -
glutaminase | L-glutamine + Water -> L-glutamate + Ammonium | cytosol | 1.4.1.13, 1.4.7.1, 3.5.1.2, 3.5.1.38, 4.3.3.6, 6.3.4.2, 6.3.5.2, 6.3.5.4, 6.3.5.5 | 1169387.3.1579.peg or 1169387.3.551.peg | -
Glutamate Decarboxylase | L-glutamate + proton -> 4-Aminobutanoate + Carbon dioxide | cytosol | 4.1.1.15 | WP_001295380.1 or WP_000978663.1 | -
L-Glutamate:NADP+ oxidoreductase (transaminating) | 2 L-glutamate + Nicotinamide adenine dinucleotide phosphate <-> 2-Oxoglutarate + L-glutamine + proton + Nicotinamide adenine dinucleotide phosphate - reduced | cytosol | 1.4.1.13 | WIY_RS06990 and (WIY_RS09890 or WIY_RS06985) | -
glutamate synthase (NADH2) | 2-Oxoglutarate + L-glutamine + proton + Nicotinamide adenine dinucleotide - reduced -> 2 L-glutamate + Nicotinamide adenine dinucleotide | cytosol | 1.4.1.13 | 1169387.3.2623_2.peg or 1169387.3.3403_1.peg or 1169387.3.3404_2.peg | -
1-pyrroline-5-carboxylate dehydrogenase | 1-Pyrroline-5-carboxylate + 2 Water + Nicotinamide adenine dinucleotide -> L-glutamate + proton + Nicotinamide adenine dinucleotide - reduced | cytosol | 1.5.1.12 | WIY_RS18130 | -
1-pyrroline-5-carboxylate dehydrogenase | L-Glutamate 5-semialdehyde + Water + Nicotinamide adenine dinucleotide -> L-glutamate + 2 proton + Nicotinamide adenine dinucleotide - reduced | cytosol | 1.5.1.12 | WIY_RS18130 | -